Cardiolipin Biosynthesis CL(a-13:0/i-14:0/a-17:0/i-21:0)[rac] (PW397934)

Organism: Homo sapiens
Category: Metabolic

Description:
Cardiolipin (CL) is an important component of the inner mitochondrial membrane where it constitutes about 20% of the total lipid composition. It is essential for the optimal function of numerous enzymes that are involved in mitochondrial energy metabolism (Wikipedia). Cardiolipin biosynthesis occurs mainly in the mitochondria, but there also exists an alternative synthesis route for CDP-diacylglycerol that takes place in the endoplasmic reticulum. This second route may supplement this pathway. All membrane-localized enzymes are coloured dark green in the image. First, dihydroxyacetone phosphate (or glycerone phosphate) from glycolysis is used by the cytosolic enzyme glycerol-3-phosphate dehydrogenase [NAD(+)] to synthesize sn-glycerol 3-phosphate. Second, the mitochondrial outer membrane enzyme glycerol-3-phosphate acyltransferase esterifies an acyl-group to the sn-1 position of sn-glycerol 3-phosphate to form 1-acyl-sn-glycerol 3-phosphate (lysophosphatidic acid or LPA). Third, the enzyme 1-acyl-sn-glycerol-3-phosphate acyltransferase converts LPA into phosphatidic acid (PA or 1,2-diacyl-sn-glycerol 3-phosphate) by esterifying an acyl-group to the sn-2 position of the glycerol backbone. PA is then transferred to the inner mitochondrial membrane to continue cardiolipin synthesis. Fourth, magnesium-dependent phosphatidate cytidylyltransferase catalyzes the conversion of PA into CDP-diacylglycerol. Fifth, CDP-diacylglycerol--glycerol-3-phosphate 3-phosphatidyltransferase synthesizes phosphatidylglycerophosphate (PGP). Sixth, phosphatidylglycerophosphatase and protein-tyrosine phosphatase dephosphorylates PGP to form phosphatidylglycerol (PG). Last, cardiolipin synthase catalyzes the synthesis of cardiolipin by transferring a phosphatidyl group from a second CDP-diacylglycerol to PG. It requires a divalent metal cation cofactor.

Proteins:
Glycerol-3-phosphate dehydrogenase [NAD(+)], cytoplasmic (GPD1, P21695); 1-Acyl-sn-glycerol-3-phosphate acyltransferase epsilon (AGPAT5, Q9NUQ2); Phosphatidate cytidylyltransferase 2 (CDS2, O95674); CDP-diacylglycerol--glycerol-3-phosphate 3-phosphatidyltransferase, mitochondrial (PGS1, Q32NB8); Phosphatidylglycerophosphatase and protein-tyrosine phosphatase 1 (PTPMT1, Q8WUK0); Cardiolipin synthase (CRLS1, Q9UJA2); Glycerol-3-phosphate acyltransferase

Genes in the diagram:
GPAM

Metabolites:
Anteisotridecanoyl-CoA; CDP-DG(a-13:0/i-14:0); CDP-DG(a-17:0/i-21:0); Coenzyme A; Cytidine monophosphate; Cytidine triphosphate; Dihydroxyacetone phosphate; Glycerol 3-phosphate; Hydrogen Ion; Isotetradecanoyl-CoA; LysoPA(a-13:0/0:0); NAD; NADH; PA(a-13:0/i-14:0); PG(16:0/16:0); PGP(a-13:0/i-14:0); Phosphate; Pyrophosphate; Water

Reactions among these elements:
1. Dihydroxyacetone phosphate + NADH => Glycerol 3-phosphate + NAD; catalyst: Glycerol-3-phosphate dehydrogenase [NAD(+)], cytoplasmic (GPD1)
2. Anteisotridecanoyl-CoA + Glycerol 3-phosphate => Coenzyme A + LysoPA(a-13:0/0:0); catalyst: Glycerol-3-phosphate acyltransferase (GPAM)
3. LysoPA(a-13:0/0:0) + Isotetradecanoyl-CoA => PA(a-13:0/i-14:0) + Coenzyme A; catalyst: 1-Acyl-sn-glycerol-3-phosphate acyltransferase epsilon (AGPAT5)
4. Cytidine triphosphate + PA(a-13:0/i-14:0) => Pyrophosphate + CDP-DG(a-13:0/i-14:0); catalyst: Phosphatidate cytidylyltransferase 2 (CDS2)
5. CDP-DG(a-13:0/i-14:0) + Glycerol 3-phosphate => PGP(a-13:0/i-14:0) + Cytidine monophosphate; catalyst: CDP-diacylglycerol--glycerol-3-phosphate 3-phosphatidyltransferase, mitochondrial (PGS1)

References:
PMID 16678169, PMID 21173190, PMID 22409430, PMID 18238778, PMID 16460752